One subsystem of filtered-Reactions.tbl (DriesClose/Validation-PaRMMoSaHN), a genome-scale metabolic model of an organism or community that the file does not name: 7 reactions and 3 genes.

1. pyruvate:pyruvate acetaldehydetransferase (decarboxylating), EC 2.2.1.6, 4.1.3.18
   2 Pyruvate + H+ → CO2 + ALCTT  (cytosol)
   Genes: KMAKEL_08775 or KMAKEL_13665 or KMAKEL_18095

2. 2-Acetolactate pyruvate-lyase (carboxylating), EC 2.2.1.6, 4.1.3.18
   ALCTT + TPP ⇌ Pyruvate + 2-Hydroxyethyl-ThPP  (cytosol)
   Genes: KMAKEL_08775 or KMAKEL_13665 or KMAKEL_18095

3. pyruvate:thiamin diphosphate acetaldehydetransferase (decarboxylating), EC 2.2.1.6, 4.1.3.18
   Pyruvate + H+ + TPP → CO2 + 2-Hydroxyethyl-ThPP  (cytosol)
   Genes: KMAKEL_08775 or KMAKEL_13665 or KMAKEL_18095

4. (S)-2-Aceto-2-hydroxybutanoate pyruvate-lyase (carboxylating), EC 2.2.1.6, 4.1.3.18
   2-Hydroxyethyl-ThPP + 2-Oxobutyrate ⇌ TPP + 2-Aceto-2-hydroxybutanoate  (cytosol)
   Genes: KMAKEL_08775 or KMAKEL_13665 or KMAKEL_18095

5. (S)-2-Acetolactate pyruvate-lyase (carboxylating), EC 2.2.1.6, 4.1.3.18
   TPP + (2S)-2-hydroxy-2-methyl-3-oxobutanoate ⇌ Pyruvate + 2-Hydroxyethyl-ThPP  (cytosol)
   Genes: KMAKEL_08775 or KMAKEL_13665 or KMAKEL_18095

6. pyruvate:2-oxobutanoate acetaldehydetransferase (decarboxylating), EC 2.2.1.6, 4.1.3.18
   Pyruvate + H+ + 2-Oxobutyrate → CO2 + 2-Aceto-2-hydroxybutanoate  (cytosol)
   Genes: KMAKEL_08775 or KMAKEL_13665 or KMAKEL_18095

7. pyruvate:pyruvate acetaldehydetransferase (decarboxylating), EC 2.2.1.6, 4.1.3.18
   2 Pyruvate + H+ → CO2 + (2S)-2-hydroxy-2-methyl-3-oxobutanoate  (cytosol)
   Genes: KMAKEL_08775 or KMAKEL_13665 or KMAKEL_18095

Subsystem: pyruvate fermentation to (R)-acetoin I